Glycine, serine and threonine metabolism in Kluyvera intermedia
Subsystem of 61648.5 (emmamglass/ProbioticsAndWomensHealth), a genome-scale metabolic model of Kluyvera intermedia. It holds 37 reactions and 58 genes.
The model file names no subsystems; reactions are grouped by the subsystem or pathway that their identifiers have in BiGG, VMH, KEGG or MetaCyc, so a group may be only a fragment of its pathway.
Identifiers like hsi:BOX17_04125 are KEGG genes, often of other species, which seem to stand in for this genome's matching genes.

1. R09800, EC 3.5.4.44
   Ectoine + H2O <-> (2S)-2-acetamido-4-aminobutanoate  (cytosol)
   Genes: hsi:BOX17_04125 or hmn:HM131_02830

2. N2-acetyl-L-2,4-diaminobutanoate amidohydrolase, EC 3.5.1.-, 3.5.1.125
   H2O + (2S)-2-acetamido-4-aminobutanoate <-> Acetate + L-2,4-Diaminobutyrate  (cytosol)
   Genes: daa:AKL17_0185

3. L-2,4-diaminobutyrate:2-oxoglutarate 4-aminotransferase, EC 2.6.1.-, 2.6.1.76
   L-Aspartate4-semialdehyde + L-Glutamate <-> L-2,4-Diaminobutyrate + 2-Oxoglutarate  (cytosol)
   Genes: kin:AB182_12075

4. 3Php Transaminase, EC 2.6.1.52
   phosphoserine + 2-Oxoglutarate <-> 3-Phosphonooxypyruvate + L-Glutamate  (cytosol)
   Genes: kin:AB182_29355 or kin:AB182_16560

5. Glycine Transaminase, EC 2.6.1.4, 2.6.1.44
   L-Glutamate + Glyoxalate <-> 2-Oxoglutarate + Glycine  (cytosol)
   Genes: tfr:BR63_07000

6. Acetyl-Coa:Glycine C-Acetyltransferase, EC 2.3.1.29
   Acetyl-CoA + Glycine <-> L-2-Amino-acetoacetate + CoA  (cytosol)
   Genes: kin:AB182_26125

7. L-Threonine:NAD+ oxidoreductase, EC 1.1.1.103
   NAD + L-Threonine <-> NADH + H+ + L-2-Amino-acetoacetate  (cytosol)
   Genes: kin:AB182_26130

8. 5,10-Methylenetetrahydrofolate:glycine hydroxymethyltransferase, EC 2.1.2.1
   L-Serine + Tetrahydrofolate <-> H2O + Glycine + 5-10-Methylenetetrahydrofolate  (cytosol)
   Genes: eae:EAE_00830 or aji:C0Z10_10315

9. Rxn0-5234.M.Chlamyexp.L-Allo-Threonine, EC 4.1.2.48, 4.1.2.49, 4.1.2.5
   L-Allothreonine <-> Glycine + Acetaldehyde  (cytosol)
   Genes: kin:AB182_16725

10. Threonine Aldolase, EC 4.1.2.5
   L-Threonine <-> Glycine + Acetaldehyde  (cytosol)
   Genes: kin:AB182_16725

11. Serine--Glyoxylate Aminotransferase, EC 2.6.1.45
   Glyoxalate + L-Serine <-> Glycine + Hydroxypyruvate  (cytosol)
   Genes: tfr:BR63_07000

12. Glycine-Cleavage Complex (Lipoylprotein), Mitochondrial, EC 1.4.4.2
   Glycine + H+ + Lipoylprotein <-> CO2 + S-Aminomethyldihydrolipoylprotein  (cytosol)
   Genes: kin:AB182_03800

13. S-Aminomethyldihydrolipoylprotein:(6S)-Tetrahydrofolate Aminomethyltransferase (Ammonia-Forming), EC 2.1.2.10
   S-Aminomethyldihydrolipoylprotein + Tetrahydrofolate <-> NH3 + 5-10-Methylenetetrahydrofolate + Dihydrolipolprotein  (cytosol)
   Genes: msd:MYSTI_06963 or rom:EI983_02195 or paby:Ga0080574_TMP1124 or kin:AB182_03790 or gbe:GbCGDNIH1_1824

14. dihydrolipoylprotein:NAD+ oxidoreductase, EC 1.8.1.4
   Dihydrolipolprotein + NAD <-> Lipoylprotein + NADH + H+  (cytosol)
   Genes: kin:AB182_21130 or pgm:PGRAT_22890 or ltr:EVS81_12855 or hgi:ABY42_14755

15. D-Glycerate Dehydrogenase, EC 1.1.1.79, 1.1.1.81
   NADP + Glycerate <-> NADPH + H+ + Hydroxypyruvate  (cytosol)
   Genes: kin:AB182_14050 or pdz:HHA33_19540 or kin:AB182_09260 or mety:MRY16398_28520 or kin:AB182_26435

16. D-Glycerate Dehydrogenase, EC 1.1.1.26, 1.1.1.29, 1.1.1.81
   NAD + Glycerate <-> NADH + H+ + Hydroxypyruvate  (cytosol)
   Genes: kin:AB182_14050 or pdz:HHA33_19540 or kin:AB182_09260 or mety:MRY16398_28520 or kin:AB182_20230 or kin:AB182_26435

17. Serine--Pyruvate Aminotransferase, EC 2.6.1.51
   Pyruvate + L-Serine <-> L-Alanine + Hydroxypyruvate  (cytosol)
   Genes: tfr:BR63_07000

18. Phosphoglycerate Dehydrogenase, EC 1.1.1.95
   NAD + 3-Phosphoglycerate <-> NADH + H+ + 3-Phosphonooxypyruvate  (cytosol)
   Genes: kin:AB182_03755

19. L-2,4-diaminobutanoate carboxy-lyase, EC 4.1.1.86
   H+ + L-2,4-Diaminobutyrate -> 1,3-Propanediamine + CO2  (cytosol)
   Genes: kin:AB182_12080

20. Aminoacetone:Oxygen Oxidoreductase(Deaminating), EC 1.4.3.21, 1.4.3.4
   Aminoacetone + H2O + O2 -> NH3 + H2O2 + 2-Oxopropanal  (cytosol)
   Genes: gak:X907_2014

21. ATP:L-homoserine O-phosphotransferase, EC 2.7.1.39
   L-Homoserine + ATP -> O-Phospho-L-homoserine + ADP + H+  (cytosol)
   Genes: kin:AB182_21720 or hol:HORIV_56800

22. O-Phospho-L-homoserine phospho-lyase (adding water), EC 4.2.3.1, 4.2.99.2
   H2O + O-Phospho-L-homoserine -> Phosphate + L-Threonine  (cytosol)
   Genes: cff:CFF8240_1082 or kin:AB182_21715

23. L-serine dehydratase, EC 4.3.1.19
   L-Threonine -> NH3 + 2-Oxobutyrate  (cytosol)
   Genes: mau:Micau_0979 or kin:AB182_24325

24. L-O-Phosphoserine phosphohydrolase, EC 3.1.3.3
   H2O + phosphoserine -> Phosphate + L-Serine  (cytosol)
   Genes: kin:AB182_21805

25. L-Serine Hydro-Lyase (Adding Hydrogen Sulfide, L-Cysteine-Forming), EC 4.2.1.22
   H2S + L-Serine + H+ <-> L-Cysteine + H2O  (cytosol)
   Genes: kin:AB182_04170

26. CYSTATHIONINE-BETA-SYNTHASE-RXN, EC 4.2.1.22
   Homocysteine + L-Serine <-> (2R)-2-azaniumyl-4-{[(2R)-2-azaniumyl-2-carboxylatoethyl]sulfanyl}butanoate + H2O  (cytosol)
   Genes: kin:AB182_04170

27. Tryptophan Synthase, EC 4.2.1.20
   L-Serine + Indoleglycerol phosphate <-> H2O + L-Tryptophan + Glyceraldehyde3-phosphate  (cytosol)
   Genes: kin:AB182_13195 or kin:AB182_13190

28. L-Serine Ammonia-Lyase, EC 4.2.1.13, 4.3.1.17, 4.3.1.19
   L-Serine -> NH3 + Pyruvate  (cytosol)
   Genes: kin:AB182_04430 or kin:AB182_15385 or mau:Micau_0979 or kin:AB182_24325 or kin:AB182_23630

29. Cdp-Diacylglycerol:L-Serine 3-Phosphatidyltransferase, EC 2.7.8.8
   L-Serine + CDP-diacylglycerol <-> CMP + H+ + ps_BS  (cytosol)
   Genes: kin:AB182_05540

30. Cystathionine gamma-lyase, EC 4.4.1.1
   Cystathionine + H2O -> NH3 + L-Cysteine + 2-Oxobutyrate  (cytosol)
   Genes: kin:AB182_04165

31. D-Serine Ammonia-Lyase, EC 4.3.1.18
   D-Serine -> NH3 + Pyruvate  (cytosol)
   Genes: mnr:ACZ75_18460 or kin:AB182_25395

32. Homoserine Dehydrogenase, EC 1.1.1.3
   NAD + L-Homoserine <-> NADH + H+ + L-Aspartate4-semialdehyde  (cytosol)
   Genes: kin:AB182_24505 or kin:AB182_21725

33. Aspartate-Semialdehyde Dehydrogenase, EC 1.2.1.11
   4-Phospho-L-aspartate + NADPH + H+ <-> NADP + Phosphate + L-Aspartate4-semialdehyde  (cytosol)
   Genes: kci:CKCE_0405 or kin:AB182_27265 or pgb:H744_2c2795

34. Homoserine Dehydrogenase, EC 1.1.1.3
   NADP + L-Homoserine <-> NADPH + H+ + L-Aspartate4-semialdehyde  (cytosol)
   Genes: kin:AB182_24505 or kin:AB182_21725

35. Aspartate Kinase, EC 2.7.2.4
   ATP + L-Aspartate <-> ADP + 4-Phospho-L-aspartate  (cytosol)
   Genes: kin:AB182_24505 or kin:AB182_23525 or kin:AB182_12070 or kin:AB182_21725

36. Creatine amidinohydrolase, EC 3.5.3.3
   Creatine + H2O -> Urea + Sarcosine  (cytosol)
   Genes: djj:COP05_06865

37. SARCOX-RXN, EC 1.5.3.1
   O2 + Sarcosine + H2O -> H2O2 + Formaldehyde + Glycine  (cytosol)
   Genes: now:GBF35_11130 or aswu:HUW51_15665

Genes: kin:AB182_04170, kin:AB182_21130, pgm:PGRAT_22890, ltr:EVS81_12855, hgi:ABY42_14755, now:GBF35_11130, aswu:HUW51_15665, kin:AB182_13195, kin:AB182_13190, kin:AB182_12075, kin:AB182_29355, kin:AB182_16560, kci:CKCE_0405, kin:AB182_27265, pgb:H744_2c2795, kin:AB182_04430, kin:AB182_15385, mau:Micau_0979, kin:AB182_24325, kin:AB182_23630, kin:AB182_12080, kin:AB182_26125, eae:EAE_00830, aji:C0Z10_10315, hsi:BOX17_04125, hmn:HM131_02830, kin:AB182_16725, msd:MYSTI_06963, rom:EI983_02195, paby:Ga0080574_TMP1124, kin:AB182_03790, gbe:GbCGDNIH1_1824, gak:X907_2014, kin:AB182_21720, hol:HORIV_56800, kin:AB182_21805, kin:AB182_04165, mnr:ACZ75_18460, kin:AB182_25395, kin:AB182_24505, kin:AB182_21725, kin:AB182_23525, kin:AB182_12070, daa:AKL17_0185, kin:AB182_14050, pdz:HHA33_19540, kin:AB182_09260, mety:MRY16398_28520, kin:AB182_26435, kin:AB182_20230, kin:AB182_03755, cff:CFF8240_1082, kin:AB182_21715, tfr:BR63_07000, kin:AB182_05540, kin:AB182_26130, djj:COP05_06865, kin:AB182_03800